Exchange and demand reactions in an organism or community that the file does not name (part 6 of 7)
Subsystem of modelKMX_HSA (edkerk/pcSecYeastSpecies), a genome-scale metabolic model of an organism or community that the file does not name. It holds 10906 reactions.

Boundary reactions, cytoplasm, leaves the system: r 1570 3 rvs complex; r 1570 4 fwd complex; r 1570 4 rvs complex; r 1570 5 fwd complex; r 1570 5 rvs complex; r 1570 6 fwd complex; r 1570 6 rvs complex; r 1570 7 fwd complex; r 1570 7 rvs complex; r 1571 1 fwd complex; r 1571 1 rvs complex; r 1571 2 fwd complex; r 1571 2 rvs complex; r 1571 3 fwd complex; r 1571 3 rvs complex; r 1571 4 fwd complex; r 1571 4 rvs complex; r 1571 5 fwd complex; r 1571 5 rvs complex; r 1571 6 fwd complex; r 1571 6 rvs complex; r 1571 7 fwd complex; r 1571 7 rvs complex; r 1572 complex; r 1573 1 fwd complex; r 1573 1 rvs complex; r 1573 2 fwd complex; r 1573 2 rvs complex; r 1573 3 fwd complex; r 1573 3 rvs complex; r 1573 4 fwd complex; r 1573 4 rvs complex; r 1573 5 fwd complex; r 1573 5 rvs complex; r 1573 6 fwd complex; r 1573 6 rvs complex; r 1578 fwd complex; r 1578 rvs complex; r 1579 complex; r 1580 1 fwd complex; r 1580 1 rvs complex; r 1580 2 fwd complex; r 1580 2 rvs complex; r 1580 3 fwd complex; r 1580 3 rvs complex; r 1580 4 fwd complex; r 1580 4 rvs complex; r 1580 5 fwd complex; r 1580 5 rvs complex; r 1580 6 fwd complex; r 1580 6 rvs complex; r 1580 7 fwd complex; r 1580 7 rvs complex; r 1581 fwd complex; r 1581 rvs complex; r 1582 fwd complex; r 1582 rvs complex; r 1583 complex; r 1584 10 fwd complex; r 1584 10 rvs complex; r 1584 11 fwd complex; r 1584 11 rvs complex; r 1584 12 fwd complex; r 1584 12 rvs complex; r 1584 13 fwd complex; r 1584 13 rvs complex; r 1584 14 fwd complex; r 1584 14 rvs complex; r 1584 1 fwd complex; r 1584 1 rvs complex; r 1584 2 fwd complex; r 1584 2 rvs complex; r 1584 3 fwd complex; r 1584 3 rvs complex; r 1584 4 fwd complex; r 1584 4 rvs complex; r 1584 5 fwd complex; r 1584 5 rvs complex; r 1584 6 fwd complex; r 1584 6 rvs complex; r 1584 7 fwd complex; r 1584 7 rvs complex; r 1584 8 fwd complex; r 1584 8 rvs complex; r 1584 9 fwd complex; r 1584 9 rvs complex; r 1585 10 fwd complex; r 1585 10 rvs complex; r 1585 11 fwd complex; r 1585 11 rvs complex; r 1585 12 fwd complex; r 1585 12 rvs complex; r 1585 13 fwd complex; r 1585 13 rvs complex; r 1585 14 fwd complex; r 1585 14 rvs complex; r 1585 15 fwd complex; r 1585 15 rvs complex; r 1585 16 fwd complex; r 1585 16 rvs complex; r 1585 17 fwd complex; r 1585 17 rvs complex; r 1585 18 fwd complex; r 1585 18 rvs complex; r 1585 19 fwd complex; r 1585 19 rvs complex; r 1585 1 fwd complex; r 1585 1 rvs complex; r 1585 20 fwd complex; r 1585 20 rvs complex; r 1585 21 fwd complex; r 1585 21 rvs complex; r 1585 22 fwd complex; r 1585 22 rvs complex; r 1585 23 fwd complex; r 1585 23 rvs complex; r 1585 24 fwd complex; r 1585 24 rvs complex; r 1585 25 fwd complex; r 1585 25 rvs complex; r 1585 26 fwd complex; r 1585 26 rvs complex; r 1585 27 fwd complex; r 1585 27 rvs complex; r 1585 2 fwd complex; r 1585 2 rvs complex; r 1585 3 fwd complex; r 1585 3 rvs complex; r 1585 4 fwd complex; r 1585 4 rvs complex; r 1585 5 fwd complex; r 1585 5 rvs complex; r 1585 6 fwd complex; r 1585 6 rvs complex; r 1585 7 fwd complex; r 1585 7 rvs complex; r 1585 8 fwd complex; r 1585 8 rvs complex; r 1585 9 fwd complex; r 1585 9 rvs complex; r 1586 10 fwd complex; r 1586 10 rvs complex; r 1586 11 fwd complex; r 1586 11 rvs complex; r 1586 12 fwd complex; r 1586 12 rvs complex; r 1586 13 fwd complex; r 1586 13 rvs complex; r 1586 14 fwd complex; r 1586 14 rvs complex.

Boundary reactions, cytoplasm, leaves the system: r 1586 15 fwd complex; r 1586 15 rvs complex; r 1586 16 fwd complex; r 1586 16 rvs complex; r 1586 17 fwd complex; r 1586 17 rvs complex; r 1586 18 fwd complex; r 1586 18 rvs complex; r 1586 19 fwd complex; r 1586 19 rvs complex; r 1586 1 fwd complex; r 1586 1 rvs complex; r 1586 20 fwd complex; r 1586 20 rvs complex; r 1586 21 fwd complex; r 1586 21 rvs complex; r 1586 22 fwd complex; r 1586 22 rvs complex; r 1586 23 fwd complex; r 1586 23 rvs complex; r 1586 24 fwd complex; r 1586 24 rvs complex; r 1586 25 fwd complex; r 1586 25 rvs complex; r 1586 2 fwd complex; r 1586 2 rvs complex; r 1586 3 fwd complex; r 1586 3 rvs complex; r 1586 4 fwd complex; r 1586 4 rvs complex; r 1586 5 fwd complex; r 1586 5 rvs complex; r 1586 6 fwd complex; r 1586 6 rvs complex; r 1586 7 fwd complex; r 1586 7 rvs complex; r 1586 8 fwd complex; r 1586 8 rvs complex; r 1586 9 fwd complex; r 1586 9 rvs complex; r 1588 10 fwd complex; r 1588 10 rvs complex; r 1588 11 fwd complex; r 1588 11 rvs complex; r 1588 12 fwd complex; r 1588 12 rvs complex; r 1588 13 fwd complex; r 1588 13 rvs complex; r 1588 14 fwd complex; r 1588 14 rvs complex; r 1588 15 fwd complex; r 1588 15 rvs complex; r 1588 16 fwd complex; r 1588 16 rvs complex; r 1588 17 fwd complex; r 1588 17 rvs complex; r 1588 18 fwd complex; r 1588 18 rvs complex; r 1588 19 fwd complex; r 1588 19 rvs complex; r 1588 1 fwd complex; r 1588 1 rvs complex; r 1588 20 fwd complex; r 1588 20 rvs complex; r 1588 21 fwd complex; r 1588 21 rvs complex; r 1588 22 fwd complex; r 1588 22 rvs complex; r 1588 23 fwd complex; r 1588 23 rvs complex; r 1588 24 fwd complex; r 1588 24 rvs complex; r 1588 25 fwd complex; r 1588 25 rvs complex; r 1588 26 fwd complex; r 1588 26 rvs complex; r 1588 27 fwd complex; r 1588 27 rvs complex; r 1588 2 fwd complex; r 1588 2 rvs complex; r 1588 3 fwd complex; r 1588 3 rvs complex; r 1588 4 fwd complex; r 1588 4 rvs complex; r 1588 5 fwd complex; r 1588 5 rvs complex; r 1588 6 fwd complex; r 1588 6 rvs complex; r 1588 7 fwd complex; r 1588 7 rvs complex; r 1588 8 fwd complex; r 1588 8 rvs complex; r 1588 9 fwd complex; r 1588 9 rvs complex; r 1589 10 fwd complex; r 1589 10 rvs complex; r 1589 11 fwd complex; r 1589 11 rvs complex; r 1589 12 fwd complex; r 1589 12 rvs complex; r 1589 13 fwd complex; r 1589 13 rvs complex; r 1589 14 fwd complex; r 1589 14 rvs complex; r 1589 15 fwd complex; r 1589 15 rvs complex; r 1589 16 fwd complex; r 1589 16 rvs complex; r 1589 17 fwd complex; r 1589 17 rvs complex; r 1589 18 fwd complex; r 1589 18 rvs complex; r 1589 19 fwd complex; r 1589 19 rvs complex; r 1589 1 fwd complex; r 1589 1 rvs complex; r 1589 20 fwd complex; r 1589 20 rvs complex; r 1589 21 fwd complex; r 1589 21 rvs complex; r 1589 22 fwd complex; r 1589 22 rvs complex; r 1589 23 fwd complex; r 1589 23 rvs complex; r 1589 24 fwd complex; r 1589 24 rvs complex; r 1589 25 fwd complex; r 1589 25 rvs complex; r 1589 2 fwd complex; r 1589 2 rvs complex; r 1589 3 fwd complex; r 1589 3 rvs complex; r 1589 4 fwd complex; r 1589 4 rvs complex; r 1589 5 fwd complex; r 1589 5 rvs complex; r 1589 6 fwd complex; r 1589 6 rvs complex; r 1589 7 fwd complex; r 1589 7 rvs complex; r 1589 8 fwd complex; r 1589 8 rvs complex; r 1589 9 fwd complex; r 1589 9 rvs complex; r 1590 10 fwd complex; r 1590 10 rvs complex; r 1590 11 fwd complex; r 1590 11 rvs complex; r 1590 12 fwd complex; r 1590 12 rvs complex.

Boundary reactions, cytoplasm, leaves the system: r 1590 13 fwd complex; r 1590 13 rvs complex; r 1590 14 fwd complex; r 1590 14 rvs complex; r 1590 15 fwd complex; r 1590 15 rvs complex; r 1590 16 fwd complex; r 1590 16 rvs complex; r 1590 17 fwd complex; r 1590 17 rvs complex; r 1590 18 fwd complex; r 1590 18 rvs complex; r 1590 19 fwd complex; r 1590 19 rvs complex; r 1590 1 fwd complex; r 1590 1 rvs complex; r 1590 20 fwd complex; r 1590 20 rvs complex; r 1590 21 fwd complex; r 1590 21 rvs complex; r 1590 22 fwd complex; r 1590 22 rvs complex; r 1590 23 fwd complex; r 1590 23 rvs complex; r 1590 24 fwd complex; r 1590 24 rvs complex; r 1590 25 fwd complex; r 1590 25 rvs complex; r 1590 2 fwd complex; r 1590 2 rvs complex; r 1590 3 fwd complex; r 1590 3 rvs complex; r 1590 4 fwd complex; r 1590 4 rvs complex; r 1590 5 fwd complex; r 1590 5 rvs complex; r 1590 6 fwd complex; r 1590 6 rvs complex; r 1590 7 fwd complex; r 1590 7 rvs complex; r 1590 8 fwd complex; r 1590 8 rvs complex; r 1590 9 fwd complex; r 1590 9 rvs complex; r 1591 1 fwd complex; r 1591 1 rvs complex; r 1591 2 fwd complex; r 1591 2 rvs complex; r 1591 3 fwd complex; r 1591 3 rvs complex; r 1591 4 fwd complex; r 1591 4 rvs complex; r 1592 complex; r 1593 complex; r 1594 fwd complex; r 1594 rvs complex; r 1595 complex; r 1596 fwd complex; r 1596 rvs complex; r 1601 fwd complex; r 1601 rvs complex; r 1602 fwd complex; r 1602 rvs complex; r 1603 complex; r 1607 fwd complex; r 1607 rvs complex; r 1608 1 fwd complex; r 1608 1 rvs complex; r 1608 2 fwd complex; r 1608 2 rvs complex; r 1608 3 fwd complex; r 1608 3 rvs complex; r 1608 4 fwd complex; r 1608 4 rvs complex; r 1608 5 fwd complex; r 1608 5 rvs complex; r 1608 6 fwd complex; r 1608 6 rvs complex; r 1608 7 fwd complex; r 1608 7 rvs complex; r 1608 8 fwd complex; r 1608 8 rvs complex; r 1608 9 fwd complex; r 1608 9 rvs complex; r 1609 complex; r 1610 1 fwd complex; r 1610 1 rvs complex; r 1610 2 fwd complex; r 1610 2 rvs complex; r 1610 3 fwd complex; r 1610 3 rvs complex; r 1610 4 fwd complex; r 1610 4 rvs complex; r 1610 5 fwd complex; r 1610 5 rvs complex; r 1610 6 fwd complex; r 1610 6 rvs complex; r 1610 7 fwd complex; r 1610 7 rvs complex; r 1615 complex; r 1616 fwd complex; r 1616 rvs complex; r 1619 fwd complex; r 1619 rvs complex; r 1620 complex; r 1621 fwd complex; r 1621 rvs complex; r 1623 complex; r 1624 1 fwd complex; r 1624 1 rvs complex; r 1624 2 fwd complex; r 1624 2 rvs complex; r 1624 3 fwd complex; r 1624 3 rvs complex; r 1624 4 fwd complex; r 1624 4 rvs complex; r 1624 5 fwd complex; r 1624 5 rvs complex; r 1624 6 fwd complex; r 1624 6 rvs complex; r 1625 1 fwd complex; r 1625 1 rvs complex; r 1625 2 fwd complex; r 1625 2 rvs complex; r 1627 1 complex; r 1627 2 complex; r 1627 3 complex; r 1627 4 complex; r 1627 5 complex; r 1627 6 complex; r 1628 fwd complex; r 1628 rvs complex; r 1629 complex; r 1630 fwd complex; r 1630 rvs complex; r 1631 10 fwd complex; r 1631 10 rvs complex; r 1631 11 fwd complex; r 1631 11 rvs complex; r 1631 12 fwd complex; r 1631 12 rvs complex; r 1631 1 fwd complex; r 1631 1 rvs complex; r 1631 2 fwd complex; r 1631 2 rvs complex; r 1631 3 fwd complex; r 1631 3 rvs complex; r 1631 4 fwd complex; r 1631 4 rvs complex; r 1631 5 fwd complex.

Boundary reactions, cytoplasm, leaves the system: r 1631 5 rvs complex; r 1631 6 fwd complex; r 1631 6 rvs complex; r 1631 7 fwd complex; r 1631 7 rvs complex; r 1631 8 fwd complex; r 1631 8 rvs complex; r 1631 9 fwd complex; r 1631 9 rvs complex; r 1639 1 fwd complex; r 1639 1 rvs complex; r 1639 2 fwd complex; r 1639 2 rvs complex; r 1639 3 fwd complex; r 1639 3 rvs complex; r 1639 4 fwd complex; r 1639 4 rvs complex; r 1639 5 fwd complex; r 1639 5 rvs complex; r 1639 6 fwd complex; r 1639 6 rvs complex; r 1639 7 fwd complex; r 1639 7 rvs complex; r 1640 fwd complex; r 1640 rvs complex; r 1641 complex; r 1643 10 fwd complex; r 1643 10 rvs complex; r 1643 11 fwd complex; r 1643 11 rvs complex; r 1643 12 fwd complex; r 1643 12 rvs complex; r 1643 13 fwd complex; r 1643 13 rvs complex; r 1643 14 fwd complex; r 1643 14 rvs complex; r 1643 1 fwd complex; r 1643 1 rvs complex; r 1643 2 fwd complex; r 1643 2 rvs complex; r 1643 3 fwd complex; r 1643 3 rvs complex; r 1643 4 fwd complex; r 1643 4 rvs complex; r 1643 5 fwd complex; r 1643 5 rvs complex; r 1643 6 fwd complex; r 1643 6 rvs complex; r 1643 7 fwd complex; r 1643 7 rvs complex; r 1643 8 fwd complex; r 1643 8 rvs complex; r 1643 9 fwd complex; r 1643 9 rvs complex; r 1644 10 fwd complex; r 1644 10 rvs complex; r 1644 11 fwd complex; r 1644 11 rvs complex; r 1644 12 fwd complex; r 1644 12 rvs complex; r 1644 13 fwd complex; r 1644 13 rvs complex; r 1644 1 fwd complex; r 1644 1 rvs complex; r 1644 2 fwd complex; r 1644 2 rvs complex; r 1644 3 fwd complex; r 1644 3 rvs complex; r 1644 4 fwd complex; r 1644 4 rvs complex; r 1644 5 fwd complex; r 1644 5 rvs complex; r 1644 6 fwd complex; r 1644 6 rvs complex; r 1644 7 fwd complex; r 1644 7 rvs complex; r 1644 8 fwd complex; r 1644 8 rvs complex; r 1644 9 fwd complex; r 1644 9 rvs complex; r 1645 1 complex; r 1645 2 complex; r 1645 3 complex; r 1645 4 complex; r 1645 5 complex; r 1645 6 complex; r 1646 1 fwd complex; r 1646 1 rvs complex; r 1646 2 fwd complex; r 1646 2 rvs complex; r 1646 3 fwd complex; r 1646 3 rvs complex; r 1646 4 fwd complex; r 1646 4 rvs complex; r 1646 5 fwd complex; r 1646 5 rvs complex; r 1646 6 fwd complex; r 1646 6 rvs complex; r 1646 7 fwd complex; r 1646 7 rvs complex; r 1647 fwd complex; r 1647 rvs complex; r 1648 complex; r 1649 fwd complex; r 1649 rvs complex; r 1650 complex; r 1652 1 complex; r 1652 2 complex; r 1652 3 complex; r 1652 4 complex; r 1652 5 complex; r 1652 6 complex; r 1653 1 fwd complex; r 1653 1 rvs complex; r 1653 2 fwd complex; r 1653 2 rvs complex; r 1653 3 fwd complex; r 1653 3 rvs complex; r 1653 4 fwd complex; r 1653 4 rvs complex; r 1653 5 fwd complex; r 1653 5 rvs complex; r 1653 6 fwd complex; r 1653 6 rvs complex; r 1653 7 fwd complex; r 1653 7 rvs complex; r 1654 fwd complex; r 1654 rvs complex; r 1655 complex; r 1656 1 complex; r 1656 2 complex; r 1656 3 complex; r 1656 4 complex; r 1656 5 complex; r 1656 6 complex; r 1658 10 fwd complex; r 1658 10 rvs complex; r 1658 11 fwd complex; r 1658 11 rvs complex; r 1658 12 fwd complex; r 1658 12 rvs complex; r 1658 13 fwd complex; r 1658 13 rvs complex; r 1658 1 fwd complex; r 1658 1 rvs complex; r 1658 2 fwd complex; r 1658 2 rvs complex; r 1658 3 fwd complex; r 1658 3 rvs complex; r 1658 4 fwd complex.

Boundary reactions, cytoplasm, leaves the system: r 1658 4 rvs complex; r 1658 5 fwd complex; r 1658 5 rvs complex; r 1658 6 fwd complex; r 1658 6 rvs complex; r 1658 7 fwd complex; r 1658 7 rvs complex; r 1658 8 fwd complex; r 1658 8 rvs complex; r 1658 9 fwd complex; r 1658 9 rvs complex; r 1659 fwd complex; r 1659 rvs complex; r 1660 fwd complex; r 1660 rvs complex; r 1661 10 fwd complex; r 1661 10 rvs complex; r 1661 11 fwd complex; r 1661 11 rvs complex; r 1661 12 fwd complex; r 1661 12 rvs complex; r 1661 13 fwd complex; r 1661 13 rvs complex; r 1661 1 fwd complex; r 1661 1 rvs complex; r 1661 2 fwd complex; r 1661 2 rvs complex; r 1661 3 fwd complex; r 1661 3 rvs complex; r 1661 4 fwd complex; r 1661 4 rvs complex; r 1661 5 fwd complex; r 1661 5 rvs complex; r 1661 6 fwd complex; r 1661 6 rvs complex; r 1661 7 fwd complex; r 1661 7 rvs complex; r 1661 8 fwd complex; r 1661 8 rvs complex; r 1661 9 fwd complex; r 1661 9 rvs complex; r 1662 complex; r 1663 fwd complex; r 1663 rvs complex; r 1666 10 fwd complex; r 1666 10 rvs complex; r 1666 11 fwd complex; r 1666 11 rvs complex; r 1666 12 fwd complex; r 1666 12 rvs complex; r 1666 13 fwd complex; r 1666 13 rvs complex; r 1666 1 fwd complex; r 1666 1 rvs complex; r 1666 2 fwd complex; r 1666 2 rvs complex; r 1666 3 fwd complex; r 1666 3 rvs complex; r 1666 4 fwd complex; r 1666 4 rvs complex; r 1666 5 fwd complex; r 1666 5 rvs complex; r 1666 6 fwd complex; r 1666 6 rvs complex; r 1666 7 fwd complex; r 1666 7 rvs complex; r 1666 8 fwd complex; r 1666 8 rvs complex; r 1666 9 fwd complex; r 1666 9 rvs complex; r 1667 fwd complex; r 1667 rvs complex; r 1668 1 fwd complex; r 1668 1 rvs complex; r 1668 2 fwd complex; r 1668 2 rvs complex; r 1668 3 fwd complex; r 1668 3 rvs complex; r 1668 4 fwd complex; r 1668 4 rvs complex; r 1668 5 fwd complex; r 1668 5 rvs complex; r 1668 6 fwd complex; r 1668 6 rvs complex; r 1668 7 fwd complex; r 1668 7 rvs complex; r 1668 8 fwd complex; r 1668 8 rvs complex; r 1669 fwd complex; r 1669 rvs complex; r 1670 complex; r 1671 1 fwd complex; r 1671 1 rvs complex; r 1671 2 fwd complex; r 1671 2 rvs complex; r 1671 3 fwd complex; r 1671 3 rvs complex; r 1671 4 fwd complex; r 1671 4 rvs complex; r 1672 complex; r 1673 1 fwd complex; r 1673 1 rvs complex; r 1673 2 fwd complex; r 1673 2 rvs complex; r 1673 3 fwd complex; r 1673 3 rvs complex; r 1673 4 fwd complex; r 1673 4 rvs complex; r 1673 5 fwd complex; r 1673 5 rvs complex; r 1673 6 fwd complex; r 1673 6 rvs complex; r 1674 fwd complex; r 1674 rvs complex; r 1675 complex; r 1678 1 fwd complex; r 1678 1 rvs complex; r 1678 2 fwd complex; r 1678 2 rvs complex; r 1678 3 fwd complex; r 1678 3 rvs complex; r 1678 4 fwd complex; r 1678 4 rvs complex; r 1678 5 fwd complex; r 1678 5 rvs complex; r 1678 6 fwd complex; r 1678 6 rvs complex; r 1678 7 fwd complex; r 1678 7 rvs complex; r 1679 complex; r 1680 1 complex; r 1680 2 complex; r 1680 3 complex; r 1680 4 complex; r 1680 5 complex; r 1680 6 complex; r 1682 complex; r 1683 fwd complex; r 1683 rvs complex; r 1684 complex; r 1686 fwd complex; r 1686 rvs complex; r 1687 1 fwd complex; r 1687 1 rvs complex; r 1687 2 fwd complex; r 1687 2 rvs complex; r 1687 3 fwd complex; r 1687 3 rvs complex; r 1687 4 fwd complex; r 1687 4 rvs complex.

Boundary reactions, cytoplasm, leaves the system: r 1687 5 fwd complex; r 1687 5 rvs complex; r 1687 6 fwd complex; r 1687 6 rvs complex; r 1687 7 fwd complex; r 1687 7 rvs complex; r 1690 complex; r 1691 fwd complex; r 1691 rvs complex; r 1692 complex; r 1693 fwd complex; r 1693 rvs complex; r 1695 1 fwd complex; r 1695 1 rvs complex; r 1695 2 fwd complex; r 1695 2 rvs complex; r 1695 3 fwd complex; r 1695 3 rvs complex; r 1695 4 fwd complex; r 1695 4 rvs complex; r 1695 5 fwd complex; r 1695 5 rvs complex; r 1695 6 fwd complex; r 1695 6 rvs complex; r 1696 complex; r 1700 1 fwd complex; r 1700 1 rvs complex; r 1700 2 fwd complex; r 1700 2 rvs complex; r 1700 3 fwd complex; r 1700 3 rvs complex; r 1700 4 fwd complex; r 1700 4 rvs complex; r 1700 5 fwd complex; r 1700 5 rvs complex; r 1700 6 fwd complex; r 1700 6 rvs complex; r 1700 7 fwd complex; r 1700 7 rvs complex; r 1700 8 fwd complex; r 1700 8 rvs complex; r 1702 1 fwd complex; r 1702 1 rvs complex; r 1702 2 fwd complex; r 1702 2 rvs complex; r 1702 3 fwd complex; r 1702 3 rvs complex; r 1702 4 fwd complex; r 1702 4 rvs complex; r 1702 5 fwd complex; r 1702 5 rvs complex; r 1702 6 fwd complex; r 1702 6 rvs complex; r 1702 7 fwd complex; r 1702 7 rvs complex; r 1703 1 complex; r 1703 2 complex; r 1703 3 complex; r 1703 4 complex; r 1703 5 complex; r 1703 6 complex; r 1704 complex; r 1705 1 fwd complex; r 1705 1 rvs complex; r 1705 2 fwd complex; r 1705 2 rvs complex; r 1706 1 fwd complex; r 1706 1 rvs complex; r 1706 2 fwd complex; r 1706 2 rvs complex; r 1706 3 fwd complex; r 1706 3 rvs complex; r 1706 4 fwd complex; r 1706 4 rvs complex; r 1706 5 fwd complex; r 1706 5 rvs complex; r 1706 6 fwd complex; r 1706 6 rvs complex; r 1707 fwd complex; r 1707 rvs complex; r 1708 10 fwd complex; r 1708 10 rvs complex; r 1708 1 fwd complex; r 1708 1 rvs complex; r 1708 2 fwd complex; r 1708 2 rvs complex; r 1708 3 fwd complex; r 1708 3 rvs complex; r 1708 4 fwd complex; r 1708 4 rvs complex; r 1708 5 fwd complex; r 1708 5 rvs complex; r 1708 6 fwd complex; r 1708 6 rvs complex; r 1708 7 fwd complex; r 1708 7 rvs complex; r 1708 8 fwd complex; r 1708 8 rvs complex; r 1708 9 fwd complex; r 1708 9 rvs complex; r 1709 complex; r 1711 complex; r 1713 complex; r 1714 fwd complex; r 1714 rvs complex; r 1715 complex; r 1716 complex; r 1717 fwd complex; r 1717 rvs complex; r 1718 complex; r 1719 1 fwd complex; r 1719 1 rvs complex; r 1719 2 fwd complex; r 1719 2 rvs complex; r 1719 3 fwd complex; r 1719 3 rvs complex; r 1719 4 fwd complex; r 1719 4 rvs complex; r 1719 5 fwd complex; r 1719 5 rvs complex; r 1719 6 fwd complex; r 1719 6 rvs complex; r 1719 7 fwd complex; r 1719 7 rvs complex; r 1720 fwd complex; r 1720 rvs complex; r 1722 fwd complex; r 1722 rvs complex; sec RAC complex; sec Sgt2 Get4 Get5 complex; sec Get3 complex; sec Dsk2p Rad23p Png1p Uba1p complex; sec Dsk2p Rad23p Uba1p complex; sec Apl6p Aps3p Apm3p Apl5p Vam3p Clc1p Chc1p Arf1p Swa2p Vps1p complex; sec Gga1p Gga2p Arf1p Apl4p Apl2p Apm1p Aps1p Chc1p Clc1p Pep12p Vps45p Vps5p Swa2p complex; sec Vps4p Vps27p Apl6p Aps3p Apm3p Apl5p Vam3p complex; sec Arf1p Sec3p Sec5p Sec6p Sec8p Sec10p Sec15p Exo70p Exo84p Sec4p Chc1p Clc1p complex; sec Vps1p Chc1p Clc1p complex; Mach_Ribosome_Assembly_Factors_complex[c]; Mach_proteasome_complex[c]; Mach_Ribosome_complex[c]; dummyER_folding; dummyER_sp; dummy.

Boundary reactions, endoplasmic reticulum, leaves the system: KLMA_10005_GPI_G6_M9_misfolding_acc; KLMA_10008_misfolding_acc; KLMA_10009_M9_misfolding_acc; KLMA_10010_misfolding_acc; KLMA_10024_misfolding_acc; KLMA_10032_GPI_G6_M9_misfolding_acc; KLMA_10053_M9_misfolding_acc; KLMA_10071_misfolding_acc; KLMA_10078_OG_M1_M9_misfolding_acc; KLMA_10089_misfolding_acc; KLMA_10106_misfolding_acc; KLMA_10107_misfolding_acc; KLMA_10155_misfolding_acc; KLMA_10159_misfolding_acc; KLMA_10169_M9_misfolding_acc; KLMA_10196_misfolding_acc; KLMA_10216_OG_M1_misfolding_acc; KLMA_10231_OG_M1_M9_misfolding_acc; KLMA_10234_M9_misfolding_acc; KLMA_10244_misfolding_acc; KLMA_10257_M9_misfolding_acc; KLMA_10260_GPI_G6_M9_misfolding_acc; KLMA_10289_OG_M1_M9_misfolding_acc; KLMA_10295_M9_misfolding_acc; KLMA_10298_OG_M1_M9_misfolding_acc; KLMA_10311_OG_M1_M9_misfolding_acc; KLMA_10342_misfolding_acc; KLMA_10350_M9_misfolding_acc; KLMA_10353_misfolding_acc; KLMA_10370_OG_M1_M9_misfolding_acc; KLMA_10386_misfolding_acc; KLMA_10394_misfolding_acc; KLMA_10402_misfolding_acc; KLMA_10475_misfolding_acc; KLMA_10498_M9_misfolding_acc; KLMA_10506_misfolding_acc; KLMA_10508_M9_misfolding_acc; KLMA_10516_M9_misfolding_acc; KLMA_10518_OG_M1_M9_misfolding_acc; KLMA_10519_misfolding_acc; KLMA_10527_OG_M1_M9_misfolding_acc; KLMA_10532_misfolding_acc; KLMA_10545_M9_misfolding_acc; KLMA_10546_M9_misfolding_acc; KLMA_10547_OG_M1_M9_misfolding_acc; KLMA_10559_OG_M1_M9_misfolding_acc; KLMA_10598_misfolding_acc; KLMA_10599_OG_M1_M9_misfolding_acc; KLMA_10635_M9_misfolding_acc; KLMA_10649_M9_misfolding_acc; KLMA_10653_misfolding_acc; KLMA_10654_misfolding_acc; KLMA_10655_misfolding_acc; KLMA_10656_M9_misfolding_acc; KLMA_10658_OG_M1_M9_misfolding_acc; KLMA_10678_misfolding_acc; KLMA_10684_M9_misfolding_acc; KLMA_10689_GPI_G6_M9_misfolding_acc; KLMA_10707_OG_M1_misfolding_acc; KLMA_10710_M9_misfolding_acc; KLMA_10717_misfolding_acc; KLMA_10739_misfolding_acc; KLMA_10762_M9_misfolding_acc; KLMA_10782_OG_M1_misfolding_acc; KLMA_10787_DSB_OG_M1_M9_misfolding_acc; KLMA_10788_misfolding_acc; KLMA_10789_misfolding_acc; KLMA_10811_M9_misfolding_acc; KLMA_10831_M9_misfolding_acc; KLMA_10834_DSB_M9_misfolding_acc; KLMA_10836_misfolding_acc; KLMA_20004_misfolding_acc; KLMA_20008_OG_M1_M9_misfolding_acc; KLMA_20009_misfolding_acc; KLMA_20033_misfolding_acc; KLMA_20048_misfolding_acc; KLMA_20085_GPI_G6_M9_misfolding_acc; KLMA_20093_misfolding_acc; KLMA_20099_misfolding_acc; KLMA_20114_OG_M1_M9_misfolding_acc; KLMA_20129_misfolding_acc; KLMA_20151_M9_misfolding_acc; KLMA_20193_misfolding_acc; KLMA_20202_misfolding_acc; KLMA_20208_misfolding_acc; KLMA_20221_M9_misfolding_acc; KLMA_20258_misfolding_acc; KLMA_20262_misfolding_acc; KLMA_20272_OG_M1_M9_misfolding_acc; KLMA_20284_M9_misfolding_acc; KLMA_20308_misfolding_acc; KLMA_20319_M9_misfolding_acc; KLMA_20323_misfolding_acc; KLMA_20326_misfolding_acc; KLMA_20366_M9_misfolding_acc; KLMA_20368_misfolding_acc; KLMA_20402_M9_misfolding_acc; KLMA_20405_M9_misfolding_acc; KLMA_20423_M9_misfolding_acc; KLMA_20424_OG_M1_misfolding_acc; KLMA_20433_misfolding_acc; KLMA_20462_misfolding_acc; KLMA_20468_OG_M1_M9_misfolding_acc; KLMA_20471_OG_M1_M9_misfolding_acc; KLMA_20485_M9_misfolding_acc; KLMA_20490_M9_misfolding_acc; KLMA_20505_misfolding_acc; KLMA_20544_misfolding_acc; KLMA_20551_M9_misfolding_acc; KLMA_20580_misfolding_acc; KLMA_20586_misfolding_acc; KLMA_20587_misfolding_acc; KLMA_20592_misfolding_acc; KLMA_20600_M9_misfolding_acc; KLMA_20612_OG_M1_M9_misfolding_acc; KLMA_20626_OG_M1_misfolding_acc; KLMA_20638_misfolding_acc; KLMA_20644_M9_misfolding_acc; KLMA_20657_OG_M1_M9_misfolding_acc; KLMA_20687_OG_M1_M9_misfolding_acc; KLMA_20690_GPI_G6_OG_M1_M9_misfolding_acc; KLMA_20691_M9_misfolding_acc; KLMA_20722_misfolding_acc; KLMA_20731_OG_M1_misfolding_acc; KLMA_20751_M9_misfolding_acc; KLMA_20766_M9_misfolding_acc; KLMA_20779_OG_M1_M9_misfolding_acc; KLMA_20795_misfolding_acc; KLMA_20798_M9_misfolding_acc; KLMA_20811_M9_misfolding_acc; KLMA_20826_OG_M1_M9_misfolding_acc; KLMA_20829_DSB_M9_misfolding_acc; KLMA_20830_misfolding_acc; KLMA_20833_M9_misfolding_acc; KLMA_30001_M9_misfolding_acc; KLMA_30010_misfolding_acc; KLMA_30017_misfolding_acc; KLMA_30019_M9_misfolding_acc; KLMA_30028_OG_M1_M9_misfolding_acc; KLMA_30031_OG_M1_M9_misfolding_acc; KLMA_30034_M9_misfolding_acc; KLMA_30035_misfolding_acc; KLMA_30063_M9_misfolding_acc; KLMA_30073_misfolding_acc; KLMA_30093_M9_misfolding_acc; KLMA_30107_GPI_G6_OG_M1_M9_misfolding_acc; KLMA_30124_GPI_G6_misfolding_acc; KLMA_30152_M9_misfolding_acc; KLMA_30155_misfolding_acc; KLMA_30158_misfolding_acc.

Boundary reactions, endoplasmic reticulum, leaves the system: KLMA_30164_GPI_G6_M9_misfolding_acc; KLMA_30194_M9_misfolding_acc; KLMA_30204_M9_misfolding_acc; KLMA_30208_misfolding_acc; KLMA_30221_misfolding_acc; KLMA_30233_M9_misfolding_acc; KLMA_30234_GPI_G6_M9_misfolding_acc; KLMA_30247_OG_M1_M9_misfolding_acc; KLMA_30267_misfolding_acc; KLMA_30269_M9_misfolding_acc; KLMA_30274_misfolding_acc; KLMA_30276_M9_misfolding_acc; KLMA_30281_M9_misfolding_acc; KLMA_30302_M9_misfolding_acc; KLMA_30305_M9_misfolding_acc; KLMA_30310_misfolding_acc; KLMA_30327_misfolding_acc; KLMA_30348_misfolding_acc; KLMA_30349_OG_M1_M9_misfolding_acc; KLMA_30352_misfolding_acc; KLMA_30357_M9_misfolding_acc; KLMA_30378_OG_M1_M9_misfolding_acc; KLMA_30412_misfolding_acc; KLMA_30418_misfolding_acc; KLMA_30421_misfolding_acc; KLMA_30426_misfolding_acc; KLMA_30430_M9_misfolding_acc; KLMA_30456_OG_M1_misfolding_acc; KLMA_30461_misfolding_acc; KLMA_30468_misfolding_acc; KLMA_30480_misfolding_acc; KLMA_30485_GPI_G6_OG_M1_M9_misfolding_acc; KLMA_30497_misfolding_acc; KLMA_30505_M9_misfolding_acc; KLMA_30509_misfolding_acc; KLMA_30539_M9_misfolding_acc; KLMA_30545_M9_misfolding_acc; KLMA_30583_misfolding_acc; KLMA_30595_misfolding_acc; KLMA_30601_misfolding_acc; KLMA_30607_misfolding_acc; KLMA_30617_M9_misfolding_acc; KLMA_30728_misfolding_acc; KLMA_40003_GPI_G6_OG_M1_M9_misfolding_acc; KLMA_40006_misfolding_acc; KLMA_40009_M9_misfolding_acc; KLMA_40019_M9_misfolding_acc; KLMA_40070_GPI_G6_M9_misfolding_acc; KLMA_40084_M9_misfolding_acc; KLMA_40087_OG_M1_M9_misfolding_acc; KLMA_40096_misfolding_acc; KLMA_40103_misfolding_acc; KLMA_40111_misfolding_acc; KLMA_40123_misfolding_acc; KLMA_40126_M9_misfolding_acc; KLMA_40147_misfolding_acc; KLMA_40152_GPI_G6_M9_misfolding_acc; KLMA_40176_OG_M1_M9_misfolding_acc; KLMA_40179_OG_M1_misfolding_acc; KLMA_40217_OG_M1_M9_misfolding_acc; KLMA_40244_misfolding_acc; KLMA_40245_misfolding_acc; KLMA_40257_M9_misfolding_acc; KLMA_40266_misfolding_acc; KLMA_40267_OG_M1_M9_misfolding_acc; KLMA_40309_misfolding_acc; KLMA_40337_OG_M1_M9_misfolding_acc; KLMA_40343_OG_M1_M9_misfolding_acc; KLMA_40359_OG_M1_M9_misfolding_acc; KLMA_40361_OG_M1_misfolding_acc; KLMA_40368_DSB_OG_M1_M9_misfolding_acc; KLMA_40391_M9_misfolding_acc; KLMA_40417_misfolding_acc; KLMA_40419_misfolding_acc; KLMA_40436_OG_M1_M9_misfolding_acc; KLMA_40445_M9_misfolding_acc; KLMA_40459_misfolding_acc; KLMA_40467_misfolding_acc; KLMA_40468_misfolding_acc; KLMA_40471_GPI_G6_M9_misfolding_acc; KLMA_40486_OG_M1_M9_misfolding_acc; KLMA_40491_OG_M1_M9_misfolding_acc; KLMA_40509_DSB_OG_M1_M9_misfolding_acc; KLMA_40511_OG_M1_misfolding_acc; KLMA_40528_OG_M1_M9_misfolding_acc; KLMA_40537_misfolding_acc; KLMA_40539_GPI_G6_M9_misfolding_acc; KLMA_40569_M9_misfolding_acc; KLMA_40573_misfolding_acc; KLMA_40583_M9_misfolding_acc; KLMA_40592_M9_misfolding_acc; KLMA_40627_M9_misfolding_acc; KLMA_50001_M9_misfolding_acc; KLMA_50020_M9_misfolding_acc; KLMA_50032_OG_M1_M9_misfolding_acc; KLMA_50040_misfolding_acc; KLMA_50049_misfolding_acc; KLMA_50065_misfolding_acc; KLMA_50071_M9_misfolding_acc; KLMA_50073_misfolding_acc; KLMA_50087_misfolding_acc; KLMA_50112_misfolding_acc; KLMA_50118_misfolding_acc; KLMA_50121_OG_M1_M9_misfolding_acc; KLMA_50139_misfolding_acc; KLMA_50144_misfolding_acc; KLMA_50177_M9_misfolding_acc; KLMA_50192_misfolding_acc; KLMA_50195_misfolding_acc; KLMA_50197_misfolding_acc; KLMA_50232_misfolding_acc; KLMA_50233_misfolding_acc; KLMA_50235_M9_misfolding_acc; KLMA_50250_OG_M1_M9_misfolding_acc; KLMA_50267_M9_misfolding_acc; KLMA_50271_misfolding_acc; KLMA_50278_misfolding_acc; KLMA_50284_M9_misfolding_acc; KLMA_50290_M9_misfolding_acc; KLMA_50327_OG_M1_M9_misfolding_acc; KLMA_50332_misfolding_acc; KLMA_50360_misfolding_acc; KLMA_50361_misfolding_acc; KLMA_50362_misfolding_acc; KLMA_50363_misfolding_acc; KLMA_50364_misfolding_acc; KLMA_50368_OG_M1_M9_misfolding_acc; KLMA_50381_M9_misfolding_acc; KLMA_50390_OG_M1_misfolding_acc; KLMA_50396_misfolding_acc; KLMA_50412_M9_misfolding_acc; KLMA_50433_misfolding_acc; KLMA_50434_misfolding_acc; KLMA_50447_misfolding_acc; KLMA_50482_misfolding_acc; KLMA_50506_OG_M1_M9_misfolding_acc; KLMA_50507_misfolding_acc; KLMA_50550_misfolding_acc; KLMA_50573_M9_misfolding_acc; KLMA_50578_misfolding_acc; KLMA_50597_misfolding_acc; KLMA_50609_M9_misfolding_acc; KLMA_50625_misfolding_acc; KLMA_50637_GPI_G6_M9_misfolding_acc; KLMA_60002_M9_misfolding_acc; KLMA_60009_M9_misfolding_acc; KLMA_60036_M9_misfolding_acc; KLMA_60037_GPI_G6_M9_misfolding_acc; KLMA_60040_M9_misfolding_acc; KLMA_60041_M9_misfolding_acc.

Boundary reactions, endoplasmic reticulum, leaves the system: KLMA_60055_M9_misfolding_acc; KLMA_60067_misfolding_acc; KLMA_60070_OG_M1_M9_misfolding_acc; KLMA_60074_misfolding_acc; KLMA_60077_DSB_misfolding_acc; KLMA_60104_misfolding_acc; KLMA_60113_M9_misfolding_acc; KLMA_60164_misfolding_acc; KLMA_60180_M9_misfolding_acc; KLMA_60181_M9_misfolding_acc; KLMA_60187_OG_M1_M9_misfolding_acc; KLMA_60192_misfolding_acc; KLMA_60198_misfolding_acc; KLMA_60221_misfolding_acc; KLMA_60256_M9_misfolding_acc; KLMA_60263_M9_misfolding_acc; KLMA_60275_misfolding_acc; KLMA_60281_GPI_G6_M9_misfolding_acc; KLMA_60294_misfolding_acc; KLMA_60323_M9_misfolding_acc; KLMA_60327_M9_misfolding_acc; KLMA_60338_misfolding_acc; KLMA_60361_M9_misfolding_acc; KLMA_60370_misfolding_acc; KLMA_60414_misfolding_acc; KLMA_60417_M9_misfolding_acc; KLMA_60419_GPI_G6_OG_M1_M9_misfolding_acc; KLMA_60420_DSB_misfolding_acc; KLMA_60426_M9_misfolding_acc; KLMA_60455_OG_M1_M9_misfolding_acc; KLMA_60457_misfolding_acc; KLMA_60465_misfolding_acc; KLMA_60506_misfolding_acc; KLMA_60507_misfolding_acc; KLMA_60515_M9_misfolding_acc; KLMA_60520_M9_misfolding_acc; KLMA_60531_misfolding_acc; KLMA_60542_misfolding_acc; KLMA_60553_OG_M1_misfolding_acc; KLMA_60556_misfolding_acc; KLMA_60558_M9_misfolding_acc; KLMA_70001_M9_misfolding_acc; KLMA_70003_OG_M1_M9_misfolding_acc; KLMA_70007_misfolding_acc; KLMA_70045_OG_M1_M9_misfolding_acc; KLMA_70050_M9_misfolding_acc; KLMA_70083_misfolding_acc; KLMA_70086_M9_misfolding_acc; KLMA_70104_M9_misfolding_acc; KLMA_70145_misfolding_acc; KLMA_70152_OG_M1_M9_misfolding_acc; KLMA_70185_M9_misfolding_acc; KLMA_70186_misfolding_acc; KLMA_70191_OG_M1_M9_misfolding_acc; KLMA_70199_OG_M1_M9_misfolding_acc; KLMA_70202_M9_misfolding_acc; KLMA_70214_misfolding_acc; KLMA_70216_OG_M1_misfolding_acc; KLMA_70218_GPI_G6_misfolding_acc; KLMA_70223_M9_misfolding_acc; KLMA_70251_OG_M1_misfolding_acc; KLMA_70262_M9_misfolding_acc; KLMA_70289_M9_misfolding_acc; KLMA_70295_M9_misfolding_acc; KLMA_70301_misfolding_acc; KLMA_70313_OG_M1_M9_misfolding_acc; KLMA_70354_misfolding_acc; KLMA_70377_M9_misfolding_acc; KLMA_70381_misfolding_acc; KLMA_70382_misfolding_acc; KLMA_70383_misfolding_acc; KLMA_70384_misfolding_acc; KLMA_70427_M9_misfolding_acc; KLMA_70436_misfolding_acc; KLMA_70455_misfolding_acc; KLMA_70456_M9_misfolding_acc; KLMA_70459_misfolding_acc; KLMA_70462_misfolding_acc; KLMA_80005_M9_misfolding_acc; KLMA_80006_misfolding_acc; KLMA_80007_misfolding_acc; KLMA_80015_M9_misfolding_acc; KLMA_80021_misfolding_acc; KLMA_80037_OG_M1_M9_misfolding_acc; KLMA_80045_misfolding_acc; KLMA_80049_M9_misfolding_acc; KLMA_80054_misfolding_acc; KLMA_80062_M9_misfolding_acc; KLMA_80063_OG_M1_misfolding_acc; KLMA_80064_M9_misfolding_acc; KLMA_80068_misfolding_acc; KLMA_80071_OG_M1_M9_misfolding_acc; KLMA_80074_M9_misfolding_acc; KLMA_80101_misfolding_acc; KLMA_80106_M9_misfolding_acc; KLMA_80122_GPI_G6_OG_M1_M9_misfolding_acc; KLMA_80123_M9_misfolding_acc; KLMA_80151_M9_misfolding_acc; KLMA_80174_misfolding_acc; KLMA_80179_misfolding_acc; KLMA_80185_misfolding_acc; KLMA_80197_M9_misfolding_acc; KLMA_80204_misfolding_acc; KLMA_80208_misfolding_acc; KLMA_80225_OG_M1_misfolding_acc; KLMA_80229_M9_misfolding_acc; KLMA_80235_GPI_G6_misfolding_acc; KLMA_80238_misfolding_acc; KLMA_80273_misfolding_acc; KLMA_80276_M9_misfolding_acc; KLMA_80292_M9_misfolding_acc; KLMA_80322_OG_M1_misfolding_acc; KLMA_80337_GPI_G6_misfolding_acc; KLMA_80379_M9_misfolding_acc; KLMA_80389_misfolding_acc; KLMA_80411_misfolding_acc; KLMA_80415_M9_misfolding_acc; KLMA_80416_misfolding_acc; KLMA_80427_misfolding_acc; KLMA_90002_OG_M1_misfolding_acc; KLMA_90003_OG_M1_M9_misfolding_acc; KLMA_90009_misfolding_acc; KLMA_90010_OG_M1_M9_misfolding_acc; KLMA_90011_OG_M1_M9_misfolding_acc; KLMA_90012_OG_M1_misfolding_acc; sec_BIP_NEFS_complex; sec_PDI1_ERV2_Ero1p_complex; sec_Rot2p_complex; sec_Kar2p_complex; sec_Pdi1p_complex; sec_Mnl1p_Pdi1p_complex; sec_pdi1p_ero1p_complex; sec_acc_Kar2p_complex; KLMA_10049_DSB_M9_misfolding_acc; KLMA_10094_misfolding_acc; KLMA_10371_misfolding_acc; KLMA_10441_misfolding_acc; KLMA_10448_misfolding_acc; KLMA_10478_M9_misfolding_acc; KLMA_10548_OG_M1_M9_misfolding_acc; KLMA_10618_misfolding_acc; KLMA_10751_misfolding_acc; KLMA_10779_misfolding_acc; KLMA_10793_misfolding_acc; KLMA_20068_OG_M1_M9_misfolding_acc; KLMA_20353_M9_misfolding_acc; KLMA_20382_M9_misfolding_acc; KLMA_20497_M9_misfolding_acc; KLMA_20518_M9_misfolding_acc; KLMA_20562_misfolding_acc.

Boundary reactions, endoplasmic reticulum, leaves the system: KLMA_20667_DSB_M9_misfolding_acc; KLMA_30141_misfolding_acc; KLMA_30248_misfolding_acc; KLMA_30417_misfolding_acc; KLMA_30483_misfolding_acc; KLMA_30502_OG_M1_M9_misfolding_acc; KLMA_30512_M9_misfolding_acc; KLMA_40137_M9_misfolding_acc; KLMA_40289_misfolding_acc; KLMA_40448_misfolding_acc; KLMA_40481_OG_M1_M9_misfolding_acc; KLMA_40599_M9_misfolding_acc; KLMA_40601_misfolding_acc; KLMA_40604_misfolding_acc; KLMA_50145_M9_misfolding_acc; KLMA_50394_GPI_G6_M9_misfolding_acc; KLMA_50417_misfolding_acc; KLMA_50522_M9_misfolding_acc; KLMA_60108_M9_misfolding_acc; KLMA_60158_misfolding_acc; KLMA_60191_M9_misfolding_acc; KLMA_60272_OG_M1_M9_misfolding_acc; KLMA_60296_M9_misfolding_acc; KLMA_60372_misfolding_acc; KLMA_60380_misfolding_acc; KLMA_60505_misfolding_acc; KLMA_70031_misfolding_acc; KLMA_70049_M9_misfolding_acc; KLMA_70091_misfolding_acc; KLMA_70106_misfolding_acc; KLMA_70117_DSB_misfolding_acc; KLMA_70241_OG_M1_misfolding_acc; KLMA_70250_misfolding_acc; KLMA_70279_misfolding_acc; KLMA_70367_DSB_OG_M1_M9_misfolding_acc; KLMA_70378_OG_M1_misfolding_acc; KLMA_80067_misfolding_acc; KLMA_80182_misfolding_acc; KLMA_80362_GPI_G6_misfolding_acc; KLMA_10063_M9_misfolding_acc; KLMA_10595_misfolding_acc; KLMA_30116_GPI_G6_M9_misfolding_acc; KLMA_40522_OG_M1_M9_misfolding_acc; KLMA_50194_M9_misfolding_acc; KLMA_70068_misfolding_acc; dummyER_DSB_GPI_G6_OG_M1_M9_misfolding_acc; HSA_OG_M1_M9_misfolding_acc.